One subsystem of ec3HP (hongzhonglu/Unified_Yeast_GEMs_Database), a genome-scale metabolic model of Saccharomyces cerevisiae S288C: 140 reactions and 24 genes.
The model file names no subsystems; reactions are grouped by the subsystem or pathway that their identifiers have in BiGG, VMH, KEGG or MetaCyc, so a group may be only a fragment of its pathway.

reaction | equation | compartment | EC | gene rule | PMID
acetyl-CoA C-acyltransferase (palmitoyl-CoA) (No1) | 3-oxooctadecanoyl-CoA [peroxisome] + CoA [peroxisome] + 1.87688e-05 prot_P27796 [cytoplasm] -> acetyl-CoA [peroxisome] + palmitoyl-CoA [peroxisome] | several | - | POT1 [YIL160C] | -
acyl-CoA oxidase (hexadecanoyl-CoA) (No1) | oxygen [peroxisome] + palmitoyl-CoA [peroxisome] + 3.56125e-06 prot_P13711 [cytoplasm] -> hexadec-2-enoyl-CoA [peroxisome] + hydrogen peroxide [peroxisome] | several | - | POX1 [YGL205W] | -
fatty-acid--CoA ligase (hexadecanoate) (reversible) (No1) | AMP [peroxisome] + diphosphate [peroxisome] + palmitoyl-CoA [peroxisome] + 0.000792707 prot_P39518 [cytoplasm] -> ATP [peroxisome] + CoA [peroxisome] + palmitate [peroxisome] | several | - | FAA2 [YER015W] | -
fatty-acid--CoA ligase (hexadecanoate) (No1) | ATP [peroxisome] + CoA [peroxisome] + palmitate [peroxisome] + 0.00957854 prot_P39518 [cytoplasm] -> AMP [peroxisome] + diphosphate [peroxisome] + palmitoyl-CoA [peroxisome] | several | - | FAA2 [YER015W] | -
acetyl-CoA C-acyltransferase (tetracosanoyl-CoA) (No1) | 3-oxohexacosanoyl-CoA [peroxisome] + CoA [peroxisome] + 1.87688e-05 prot_P27796 [cytoplasm] -> acetyl-CoA [peroxisome] + tetracosanoyl-CoA [peroxisome] | several | - | POT1 [YIL160C] | -
acyl-CoA oxidase (tetracosanoyl-CoA) (No1) | oxygen [peroxisome] + tetracosanoyl-CoA [peroxisome] + 3.23373e-05 prot_P13711 [cytoplasm] -> hydrogen peroxide [peroxisome] + trans-tetracos-2-enoyl-CoA [peroxisome] | several | - | POX1 [YGL205W] | -
acetyl-CoA C-acyltransferase (myristoyl-CoA) (No1) | 3-oxopalmitoyl-CoA [peroxisome] + CoA [peroxisome] + 1.87688e-05 prot_P27796 [cytoplasm] -> acetyl-CoA [peroxisome] + myristoyl-CoA [peroxisome] | several | - | POT1 [YIL160C] | -
acyl-CoA oxidase (tetradecanoyl-CoA) (No1) | myristoyl-CoA [peroxisome] + oxygen [peroxisome] + 3.23373e-05 prot_P13711 [cytoplasm] -> hydrogen peroxide [peroxisome] + trans-tetradec-2-enoyl-CoA [peroxisome] | several | - | POX1 [YGL205W] | -
fatty-acid--CoA ligase (tetradecanoate) (reversible) (No1) | AMP [peroxisome] + diphosphate [peroxisome] + myristoyl-CoA [peroxisome] + 0.000792707 prot_P39518 [cytoplasm] -> ATP [peroxisome] + CoA [peroxisome] + myristate [peroxisome] | several | - | FAA2 [YER015W] | -
fatty-acid--CoA ligase (tetradecanoate) (No1) | ATP [peroxisome] + CoA [peroxisome] + myristate [peroxisome] + 0.00957854 prot_P39518 [cytoplasm] -> AMP [peroxisome] + diphosphate [peroxisome] + myristoyl-CoA [peroxisome] | several | - | FAA2 [YER015W] | -
acetyl-CoA C-acyltransferase (lauroyl-CoA) (No1) | 3-oxotetradecanoyl-CoA [peroxisome] + CoA [peroxisome] + 1.87688e-05 prot_P27796 [cytoplasm] -> acetyl-CoA [peroxisome] + lauroyl-CoA [peroxisome] | several | - | POT1 [YIL160C] | -
acyl-CoA oxidase (dodecanoyl-CoA) (No1) | lauroyl-CoA [peroxisome] + oxygen [peroxisome] + 3.23373e-05 prot_P13711 [cytoplasm] -> hydrogen peroxide [peroxisome] + trans-dodec-2-enoyl-CoA [peroxisome] | several | - | POX1 [YGL205W] | -
fatty-acid--CoA ligase (dodecanoate) (reversible) (No1) | AMP [peroxisome] + diphosphate [peroxisome] + lauroyl-CoA [peroxisome] + 0.000792707 prot_P39518 [cytoplasm] -> ATP [peroxisome] + CoA [peroxisome] + laurate [peroxisome] | several | - | FAA2 [YER015W] | -
fatty-acid--CoA ligase (dodecanoate) (No1) | ATP [peroxisome] + CoA [peroxisome] + laurate [peroxisome] + 0.00957854 prot_P39518 [cytoplasm] -> AMP [peroxisome] + diphosphate [peroxisome] + lauroyl-CoA [peroxisome] | several | - | FAA2 [YER015W] | -
acetyl-CoA C-acyltransferase (octanoyl-CoA) (No1) | 3-oxodecanoyl-CoA [peroxisome] + CoA [peroxisome] + 1.87688e-05 prot_P27796 [cytoplasm] -> acetyl-CoA [peroxisome] + octanoyl-CoA [peroxisome] | several | - | POT1 [YIL160C] | -
acyl-CoA oxidase (octanoyl-CoA) (No1) | octanoyl-CoA [peroxisome] + oxygen [peroxisome] + 8.00512e-05 prot_P13711 [cytoplasm] -> hydrogen peroxide [peroxisome] + trans-oct-2-enoyl-CoA [peroxisome] | several | - | POX1 [YGL205W] | -
fatty-acid--CoA ligase (octanoate) (reversible) (No1) | AMP [peroxisome] + diphosphate [peroxisome] + octanoyl-CoA [peroxisome] + 0.000792707 prot_P39518 [cytoplasm] -> ATP [peroxisome] + CoA [peroxisome] + octanoate [peroxisome] | several | - | FAA2 [YER015W] | -
fatty-acid--CoA ligase (octanoate) (No1) | ATP [peroxisome] + CoA [peroxisome] + octanoate [peroxisome] + 0.00957854 prot_P39518 [cytoplasm] -> AMP [peroxisome] + diphosphate [peroxisome] + octanoyl-CoA [peroxisome] | several | - | FAA2 [YER015W] | -
acetyl-CoA C-acyltransferase (decanoyl-CoA) (No1) | 3-oxolauroyl-CoA [peroxisome] + CoA [peroxisome] + 1.87688e-05 prot_P27796 [cytoplasm] -> acetyl-CoA [peroxisome] + decanoyl-CoA [peroxisome] | several | - | POT1 [YIL160C] | -
acyl-CoA oxidase (decanoyl-CoA) (No1) | decanoyl-CoA [peroxisome] + oxygen [peroxisome] + 0.000181554 prot_P13711 [cytoplasm] -> hydrogen peroxide [peroxisome] + trans-dec-2-enoyl-CoA [peroxisome] | several | - | POX1 [YGL205W] | -
fatty-acid--CoA ligase (decanoate) (reversible) (No1) | AMP [peroxisome] + decanoyl-CoA [peroxisome] + diphosphate [peroxisome] + 0.000792707 prot_P39518 [cytoplasm] -> ATP [peroxisome] + CoA [peroxisome] + decanoate [peroxisome] | several | - | FAA2 [YER015W] | -
fatty-acid--CoA ligase (decanoate) (No1) | ATP [peroxisome] + CoA [peroxisome] + decanoate [peroxisome] + 0.00957854 prot_P39518 [cytoplasm] -> AMP [peroxisome] + decanoyl-CoA [peroxisome] + diphosphate [peroxisome] | several | - | FAA2 [YER015W] | -
acyl-CoA oxidase (hexacosanoyl-CoA) (No1) | hexacosanoyl-CoA [peroxisome] + oxygen [peroxisome] + 3.23373e-05 prot_P13711 [cytoplasm] -> hydrogen peroxide [peroxisome] + trans-hexacos-2-enoyl-CoA [peroxisome] | several | - | POX1 [YGL205W] | -
enoyl-ACP reductase (butanoyl-ACP) (No1) | H+ [mitochondrion] + NADPH [mitochondrion] + trans-but-2-enoyl-ACP [mitochondrion] + 0.00645995 prot_P38071 [cytoplasm] -> NADP(+) [mitochondrion] + butanoyl-ACP [mitochondrion] | several | - | ETR1 [YBR026C] | -
B-ketoacyl-ACP synthase (3-oxo-hexanoyl-ACP) (No1) | carboxyacetyl-ACP [mitochondrion] + H+ [mitochondrion] + butanoyl-ACP [mitochondrion] + 5.04134e-07 prot_P32463 [cytoplasm] + 5.04134e-07 prot_P39525 [cytoplasm] -> CO2 [mitochondrion] + ACP1 [mitochondrion] + 3-oxo-hexanoyl-ACP [mitochondrion] | several | - | CEM1 [YER061C] and ACP1 [YKL192C] | -
malonyl-CoA-ACP transacylase (No1) | malonyl-CoA [mitochondrion] + ACP1 [mitochondrion] + 2.77778e-06 prot_P32463 [cytoplasm] + 2.77778e-06 prot_Q12283 [cytoplasm] -> carboxyacetyl-ACP [mitochondrion] + CoA [mitochondrion] | several | - | ACP1 [YKL192C] and MCT1 [YOR221C] | -
B-ketoacyl-ACP synthase (acetoacetyl-ACP) (No1) | acetyl-ACP [mitochondrion] + carboxyacetyl-ACP [mitochondrion] + H+ [mitochondrion] + 5.04134e-07 prot_P32463 [cytoplasm] + 5.04134e-07 prot_P39525 [cytoplasm] -> CO2 [mitochondrion] + ACP1 [mitochondrion] + acetoacetyl-ACP [mitochondrion] | several | - | CEM1 [YER061C] and ACP1 [YKL192C] | -
3-oxoacyl-ACP reductase (3-hydroxybutanoyl-ACP) (No1) | H+ [mitochondrion] + NADPH [mitochondrion] + acetoacetyl-ACP [mitochondrion] + 2.36407e-06 prot_P35731 [cytoplasm] -> NADP(+) [mitochondrion] + 3-hydroxybutanoyl-ACP [mitochondrion] | several | - | OAR1 [YKL055C] | -
B-ketoacyl-ACP synthase (3-oxo-octanoyl-ACP) (No1) | carboxyacetyl-ACP [mitochondrion] + H+ [mitochondrion] + hexanoyl-ACP [mitochondrion] + 5.04134e-07 prot_P32463 [cytoplasm] + 5.04134e-07 prot_P39525 [cytoplasm] -> CO2 [mitochondrion] + ACP1 [mitochondrion] + 3-oxo-octanoyl-ACP [mitochondrion] | several | - | CEM1 [YER061C] and ACP1 [YKL192C] | -
3-oxoacyl-ACP reductase (3-hydroxyoctanoyl-ACP) (No1) | H+ [mitochondrion] + NADPH [mitochondrion] + 3-oxo-octanoyl-ACP [mitochondrion] + 2.36407e-06 prot_P35731 [cytoplasm] -> NADP(+) [mitochondrion] + 3-hydroxyoctanoyl-ACP [mitochondrion] | several | - | OAR1 [YKL055C] | -
malonyl-CoA-ACP transacylase (reversible) (No1) | carboxyacetyl-ACP [mitochondrion] + CoA [mitochondrion] + 0.000231481 prot_P32463 [cytoplasm] + 0.000231481 prot_Q12283 [cytoplasm] -> malonyl-CoA [mitochondrion] + ACP1 [mitochondrion] | several | - | ACP1 [YKL192C] and MCT1 [YOR221C] | -
3-oxoacyl-ACP reductase (3-hydroxyhexanoyl-ACP) (No1) | H+ [mitochondrion] + NADPH [mitochondrion] + 3-oxo-hexanoyl-ACP [mitochondrion] + 2.36407e-06 prot_P35731 [cytoplasm] -> NADP(+) [mitochondrion] + 3-hydroxyhexanoyl-ACP [mitochondrion] | several | - | OAR1 [YKL055C] | -
enoyl-ACP reductase (hexanoyl-ACP) (No1) | H+ [mitochondrion] + NADPH [mitochondrion] + trans-hex-2-enoyl-ACP [mitochondrion] + 0.00645995 prot_P38071 [cytoplasm] -> NADP(+) [mitochondrion] + hexanoyl-ACP [mitochondrion] | several | - | ETR1 [YBR026C] | -
enoyl-ACP reductase (octanoyl-ACP) (No1) | H+ [mitochondrion] + NADPH [mitochondrion] + trans-oct-2-enoyl-ACP [mitochondrion] + 0.00645995 prot_P38071 [cytoplasm] -> NADP(+) [mitochondrion] + octanoyl-ACP [mitochondrion] | several | - | ETR1 [YBR026C] | -
B-ketoacyl-CoA reductase (3-hydroxyicosanoyl-CoA) (No1) | H+ [endoplasmic reticulum membrane] + 3-oxoicosanoyl-CoA [endoplasmic reticulum membrane] + NADPH [endoplasmic reticulum membrane] + 2.36407e-06 prot_P38286 [cytoplasm] -> NADP(+) [endoplasmic reticulum membrane] + 3-hydroxyicosanoyl-CoA [endoplasmic reticulum membrane] | several | - | IFA38 [YBR159W] | -
B-hydroxyacyl-CoA dehydratase (trans-icos-2-enoyl-CoA) (No1) | 3-hydroxyicosanoyl-CoA [endoplasmic reticulum membrane] + 2.95508e-10 prot_P40857 [cytoplasm] -> H2O [endoplasmic reticulum membrane] + trans-icos-2-enoyl-CoA [endoplasmic reticulum membrane] | several | - | PHS1 [YJL097W] | -
trans-2-enoyl-CoA reductase (n-C20:0CoA) (No1) | H+ [endoplasmic reticulum membrane] + NADPH [endoplasmic reticulum membrane] + trans-icos-2-enoyl-CoA [endoplasmic reticulum membrane] + 0.00645995 prot_Q99190 [cytoplasm] -> icosanoyl-CoA [endoplasmic reticulum membrane] + NADP(+) [endoplasmic reticulum membrane] | several | - | TSC13 [YDL015C] | -
elongase II or III (3-oxodocosanoyl-CoA) (arm) | malonyl-CoA + H+ + icosanoyl-CoA -> pmet_r_2158 | endoplasmic reticulum membrane | - | ELO2 [YCR034W] or ELO3 [YLR372W] | -
B-hydroxyacyl-CoA dehydratase (trans-icos-2-enoyl-CoA) (reversible) (No1) | H2O [endoplasmic reticulum membrane] + trans-icos-2-enoyl-CoA [endoplasmic reticulum membrane] + 2.95508e-10 prot_P40857 [cytoplasm] -> 3-hydroxyicosanoyl-CoA [endoplasmic reticulum membrane] | several | - | PHS1 [YJL097W] | -
B-ketoacyl-CoA reductase (3-hydroxydocosanoyl-CoA) (No1) | H+ [endoplasmic reticulum membrane] + 3-oxodocosanoyl-CoA [endoplasmic reticulum membrane] + NADPH [endoplasmic reticulum membrane] + 2.36407e-06 prot_P38286 [cytoplasm] -> NADP(+) [endoplasmic reticulum membrane] + 3-hydroxydocosanoyl-CoA [endoplasmic reticulum membrane] | several | - | IFA38 [YBR159W] | -
B-hydroxyacyl-CoA dehydratase (trans-docos-2-enoyl-CoA) (No1) | 3-hydroxydocosanoyl-CoA [endoplasmic reticulum membrane] + 2.95508e-10 prot_P40857 [cytoplasm] -> H2O [endoplasmic reticulum membrane] + trans-docos-2-enoyl-CoA [endoplasmic reticulum membrane] | several | - | PHS1 [YJL097W] | -
trans-2-enoyl-CoA reductase (n-C22:0CoA) (No1) | H+ [endoplasmic reticulum membrane] + NADPH [endoplasmic reticulum membrane] + trans-docos-2-enoyl-CoA [endoplasmic reticulum membrane] + 0.00645995 prot_Q99190 [cytoplasm] -> docosanoyl-CoA [endoplasmic reticulum membrane] + NADP(+) [endoplasmic reticulum membrane] | several | - | TSC13 [YDL015C] | -
elongase II or III (3-oxotetracosanoyl-CoA) (arm) | malonyl-CoA + H+ + docosanoyl-CoA -> pmet_r_2159 | endoplasmic reticulum membrane | - | ELO2 [YCR034W] or ELO3 [YLR372W] | -
B-hydroxyacyl-CoA dehydratase (trans-docos-2-enoyl-CoA) (reversible) (No1) | H2O [endoplasmic reticulum membrane] + trans-docos-2-enoyl-CoA [endoplasmic reticulum membrane] + 2.95508e-10 prot_P40857 [cytoplasm] -> 3-hydroxydocosanoyl-CoA [endoplasmic reticulum membrane] | several | - | PHS1 [YJL097W] | -
B-ketoacyl-CoA reductase (3-hydroxytetracosanoyl-CoA) (No1) | H+ [endoplasmic reticulum membrane] + 3-oxotetracosanoyl-CoA [endoplasmic reticulum membrane] + NADPH [endoplasmic reticulum membrane] + 2.36407e-06 prot_P38286 [cytoplasm] -> NADP(+) [endoplasmic reticulum membrane] + 3-hydroxytetracosanoyl-CoA [endoplasmic reticulum membrane] | several | - | IFA38 [YBR159W] | -
B-hydroxyacyl-CoA dehydratase (trans-tetracos-2-enoyl-CoA) (No1) | 3-hydroxytetracosanoyl-CoA [endoplasmic reticulum membrane] + 2.95508e-10 prot_P40857 [cytoplasm] -> H2O [endoplasmic reticulum membrane] + trans-tetracos-2-enoyl-CoA [endoplasmic reticulum membrane] | several | - | PHS1 [YJL097W] | -
trans-2-enoyl-CoA reductase (n-C24:0CoA) (No1) | H+ [endoplasmic reticulum membrane] + NADPH [endoplasmic reticulum membrane] + trans-tetracos-2-enoyl-CoA [endoplasmic reticulum membrane] + 0.00645995 prot_Q99190 [cytoplasm] -> tetracosanoyl-CoA [endoplasmic reticulum membrane] + NADP(+) [endoplasmic reticulum membrane] | several | - | TSC13 [YDL015C] | -
elongase III (3-oxohexacosanoyl-CoA) (No1) | malonyl-CoA [endoplasmic reticulum membrane] + H+ [endoplasmic reticulum membrane] + tetracosanoyl-CoA [endoplasmic reticulum membrane] + 0.000102881 prot_P40319 [cytoplasm] -> CO2 [endoplasmic reticulum membrane] + CoA [endoplasmic reticulum membrane] + 3-oxohexacosanoyl-CoA [endoplasmic reticulum membrane] | several | - | ELO3 [YLR372W] | -
B-ketoacyl-CoA reductase ((S)-3-hydroxyhexacosanoyl-CoA) (No1) | H+ [endoplasmic reticulum membrane] + 3-oxohexacosanoyl-CoA [endoplasmic reticulum membrane] + NADPH [endoplasmic reticulum membrane] + 2.36407e-06 prot_P38286 [cytoplasm] -> NADP(+) [endoplasmic reticulum membrane] + (S)-3-hydroxyhexacosanoyl-CoA [endoplasmic reticulum membrane] | several | - | IFA38 [YBR159W] | -
B-hydroxyacyl-CoA dehydratase (trans-hexacos-2-enoyl-CoA) (No1) | (S)-3-hydroxyhexacosanoyl-CoA [endoplasmic reticulum membrane] + 2.95508e-10 prot_P40857 [cytoplasm] -> H2O [endoplasmic reticulum membrane] + trans-hexacos-2-enoyl-CoA [endoplasmic reticulum membrane] | several | - | PHS1 [YJL097W] | -
trans-2-enoyl-CoA reductase (n-C26:0CoA) (No1) | H+ [endoplasmic reticulum membrane] + NADPH [endoplasmic reticulum membrane] + trans-hexacos-2-enoyl-CoA [endoplasmic reticulum membrane] + 0.00645995 prot_Q99190 [cytoplasm] -> NADP(+) [endoplasmic reticulum membrane] + hexacosanoyl-CoA [endoplasmic reticulum membrane] | several | - | TSC13 [YDL015C] | -
B-hydroxyacyl-CoA dehydratase (trans-hexacos-2-enoyl-CoA) (reversible) (No1) | H2O [endoplasmic reticulum membrane] + trans-hexacos-2-enoyl-CoA [endoplasmic reticulum membrane] + 2.95508e-10 prot_P40857 [cytoplasm] -> (S)-3-hydroxyhexacosanoyl-CoA [endoplasmic reticulum membrane] | several | - | PHS1 [YJL097W] | -
B-hydroxyacyl-CoA dehydratase (trans-tetracos-2-enoyl-CoA) (reversible) (No1) | H2O [endoplasmic reticulum membrane] + trans-tetracos-2-enoyl-CoA [endoplasmic reticulum membrane] + 2.95508e-10 prot_P40857 [cytoplasm] -> 3-hydroxytetracosanoyl-CoA [endoplasmic reticulum membrane] | several | - | PHS1 [YJL097W] | -
fatty-acid--CoA ligase (tetradecanoate), ER membrane (arm) | CoA + ATP + myristate -> pmet_r_2195 | endoplasmic reticulum membrane | - | FAA4 [YMR246W] or FAA1 [YOR317W] | -
fatty-acid--CoA ligase (hexadecanoate), ER membrane (arm) | CoA + ATP + palmitate -> pmet_r_2196 | endoplasmic reticulum membrane | - | FAA4 [YMR246W] or FAA1 [YOR317W] | -
fatty-acid--CoA ligase (hexadecenoate), ER membrane (arm) | CoA + ATP + palmitoleate -> pmet_r_2197 | endoplasmic reticulum membrane | - | FAA4 [YMR246W] or FAA1 [YOR317W] | -
fatty-acid--CoA ligase (octadecanoate), ER membrane (arm) | CoA + ATP + stearate -> pmet_r_2198 | endoplasmic reticulum membrane | - | FAA4 [YMR246W] or FAA1 [YOR317W] | -
fatty-acid--CoA ligase (octadecenoate), ER membrane (arm) | CoA + ATP + oleate -> pmet_r_2199 | endoplasmic reticulum membrane | - | FAA4 [YMR246W] or FAA1 [YOR317W] | -
fatty-acid--CoA ligase (tetradecanoate), lipid particle (arm) | CoA + ATP + myristate -> pmet_r_2201 | lipid particle | - | FAA4 [YMR246W] or FAA1 [YOR317W] | -
fatty-acid--CoA ligase (hexadecanoate), lipid particle (arm) | CoA + ATP + palmitate -> pmet_r_2202 | lipid particle | - | FAA4 [YMR246W] or FAA1 [YOR317W] | -
fatty-acid--CoA ligase (hexadecenoate), lipid particle (arm) | CoA + ATP + palmitoleate -> pmet_r_2203 | lipid particle | - | FAA4 [YMR246W] or FAA1 [YOR317W] | -
fatty-acid--CoA ligase (octadecanoate), lipid particle (arm) | CoA + ATP + stearate -> pmet_r_2204 | lipid particle | - | FAA4 [YMR246W] or FAA1 [YOR317W] | -
fatty-acid--CoA ligase (octadecenoate), lipid particle (arm) | CoA + ATP + oleate -> pmet_r_2205 | lipid particle | - | FAA4 [YMR246W] or FAA1 [YOR317W] | -
acetyl-CoA C-acyltransferase (acetyl-CoA) (No1) | CoA [peroxisome] + acetoacetyl-CoA [peroxisome] + 1.87688e-05 prot_P27796 [cytoplasm] -> 2 acetyl-CoA [peroxisome] | several | - | POT1 [YIL160C] | -
acetyl-CoA C-acyltransferase (butanoyl-CoA) (No1) | CoA [peroxisome] + 3-oxohexanoyl-CoA [peroxisome] + 1.87688e-05 prot_P27796 [cytoplasm] -> acetyl-CoA [peroxisome] + butanoyl-CoA [peroxisome] | several | - | POT1 [YIL160C] | -
acyl-CoA oxidase (butanoyl-CoA) (No1) | oxygen [peroxisome] + butanoyl-CoA [peroxisome] + 3.23373e-05 prot_P13711 [cytoplasm] -> hydrogen peroxide [peroxisome] + but-2-enoyl-CoA [peroxisome] | several | - | POX1 [YGL205W] | -
acetyl-CoA C-acyltransferase (hexanoyl-CoA) (No1) | CoA [peroxisome] + 3-oxooctanoyl-CoA [peroxisome] + 1.87688e-05 prot_P27796 [cytoplasm] -> acetyl-CoA [peroxisome] + hexanoyl-CoA [peroxisome] | several | - | POT1 [YIL160C] | -
acyl-CoA oxidase (hexanoyl-CoA) (No1) | oxygen [peroxisome] + hexanoyl-CoA [peroxisome] + 3.23373e-05 prot_P13711 [cytoplasm] -> hydrogen peroxide [peroxisome] + trans-hex-2-enoyl-CoA [peroxisome] | several | - | POX1 [YGL205W] | -
acetyl-CoA C-acyltransferase (stearoyl-CoA) (No1) | CoA [peroxisome] + 3-oxoicosanoyl-CoA [peroxisome] + 1.87688e-05 prot_P27796 [cytoplasm] -> acetyl-CoA [peroxisome] + stearoyl-CoA [peroxisome] | several | - | POT1 [YIL160C] | -
acyl-CoA oxidase (octadecanoyl-CoA) (No1) | oxygen [peroxisome] + stearoyl-CoA [peroxisome] + 3.23373e-05 prot_P13711 [cytoplasm] -> hydrogen peroxide [peroxisome] + trans-octadec-2-enoyl-CoA [peroxisome] | several | - | POX1 [YGL205W] | -
fatty-acid--CoA ligase (octadecanoate), peroxisome (reversible) (No1) | AMP [peroxisome] + diphosphate [peroxisome] + stearoyl-CoA [peroxisome] + 0.000792707 prot_P39518 [cytoplasm] -> ATP [peroxisome] + CoA [peroxisome] + stearate [peroxisome] | several | - | FAA2 [YER015W] | -
fatty-acid--CoA ligase (octadecanoate), peroxisome (No1) | ATP [peroxisome] + CoA [peroxisome] + stearate [peroxisome] + 0.00957854 prot_P39518 [cytoplasm] -> AMP [peroxisome] + diphosphate [peroxisome] + stearoyl-CoA [peroxisome] | several | - | FAA2 [YER015W] | -
acetyl-CoA C-acyltransferase (icosanoyl-CoA) (No1) | CoA [peroxisome] + 3-oxodocosanoyl-CoA [peroxisome] + 1.87688e-05 prot_P27796 [cytoplasm] -> acetyl-CoA [peroxisome] + icosanoyl-CoA [peroxisome] | several | - | POT1 [YIL160C] | -
acyl-CoA oxidase (icosanoyl-CoA) (No1) | oxygen [peroxisome] + icosanoyl-CoA [peroxisome] + 3.23373e-05 prot_P13711 [cytoplasm] -> hydrogen peroxide [peroxisome] + trans-icos-2-enoyl-CoA [peroxisome] | several | - | POX1 [YGL205W] | -
acetyl-CoA C-acyltransferase (docosanoyl-CoA) (No1) | CoA [peroxisome] + 3-oxotetracosanoyl-CoA [peroxisome] + 1.87688e-05 prot_P27796 [cytoplasm] -> acetyl-CoA [peroxisome] + docosanoyl-CoA [peroxisome] | several | - | POT1 [YIL160C] | -
acyl-CoA oxidase (docosanoyl-CoA) (No1) | oxygen [peroxisome] + docosanoyl-CoA [peroxisome] + 3.23373e-05 prot_P13711 [cytoplasm] -> hydrogen peroxide [peroxisome] + trans-docos-2-enoyl-CoA [peroxisome] | several | - | POX1 [YGL205W] | -
acetyl-CoA C-acyltransferase (cis-tetradec-7-enoyl-CoA) (No1) | CoA [peroxisome] + 3-oxo-cis-hexadec-9-enoyl-CoA [peroxisome] + 1.87688e-05 prot_P27796 [cytoplasm] -> acetyl-CoA [peroxisome] + cis-tetradec-7-enoyl-CoA [peroxisome] | several | - | POT1 [YIL160C] | -
acyl-CoA oxidase (cis-tetradec-7-enoyl-CoA) (No1) | oxygen [peroxisome] + cis-tetradec-7-enoyl-CoA [peroxisome] + 3.23373e-05 prot_P13711 [cytoplasm] -> hydrogen peroxide [peroxisome] + trans-2,cis-7-tetradecadienoyl-CoA [peroxisome] | several | - | POX1 [YGL205W] | -
acetyl-CoA C-acyltransferase (cis-dodec-5-enoyl-CoA) (No1) | CoA [peroxisome] + 3-oxo-cis-tetradec-7-enoyl-CoA [peroxisome] + 1.87688e-05 prot_P27796 [cytoplasm] -> acetyl-CoA [peroxisome] + cis-dodec-5-enoyl-CoA [peroxisome] | several | - | POT1 [YIL160C] | -
acyl-CoA oxidase (cis-dodec-5-enoyl-CoA) (No1) | oxygen [peroxisome] + cis-dodec-5-enoyl-CoA [peroxisome] + 3.23373e-05 prot_P13711 [cytoplasm] -> hydrogen peroxide [peroxisome] + trans-2,cis-5-dodecadienoyl-CoA [peroxisome] | several | - | POX1 [YGL205W] | -
acetyl-CoA C-acyltransferase (cis-dec-3-enoyl-CoA) (No1) | CoA [peroxisome] + 3-oxo-cis-dodec-5-enoyl-CoA [peroxisome] + 1.87688e-05 prot_P27796 [cytoplasm] -> acetyl-CoA [peroxisome] + cis-dec-3-enoyl-CoA [peroxisome] | several | - | POT1 [YIL160C] | -
acetyl-CoA C-acyltransferase (cis-hexadec-7-enoyl-CoA) (No1) | CoA [peroxisome] + 3-oxo-cis-octadec-9-enoyl-CoA [peroxisome] + 1.87688e-05 prot_P27796 [cytoplasm] -> acetyl-CoA [peroxisome] + cis-hexadec-7-enoyl-CoA [peroxisome] | several | - | POT1 [YIL160C] | -
acyl-CoA oxidase (cis-hexadec-7-enoyl-CoA) (No1) | oxygen [peroxisome] + cis-hexadec-7-enoyl-CoA [peroxisome] + 3.23373e-05 prot_P13711 [cytoplasm] -> hydrogen peroxide [peroxisome] + trans-2,cis-7-hexadecadienoyl-CoA [peroxisome] | several | - | POX1 [YGL205W] | -
acetyl-CoA C-acyltransferase (cis-tetradec-5-enoyl-CoA) (No1) | CoA [peroxisome] + 3-oxo-cis-hexadec-7-enoyl-CoA [peroxisome] + 1.87688e-05 prot_P27796 [cytoplasm] -> acetyl-CoA [peroxisome] + cis-tetradec-5-enoyl-CoA [peroxisome] | several | - | POT1 [YIL160C] | -
acyl-CoA oxidase (cis-tetradec-5-enoyl-CoA) (No1) | oxygen [peroxisome] + cis-tetradec-5-enoyl-CoA [peroxisome] + 3.23373e-05 prot_P13711 [cytoplasm] -> hydrogen peroxide [peroxisome] + trans-2,cis-5-tetradecadienoyl-CoA [peroxisome] | several | - | POX1 [YGL205W] | -
acetyl-CoA C-acyltransferase (cis-dodec-3-enoyl-CoA) (No1) | CoA [peroxisome] + 3-oxo-cis-tetradec-5-enoyl-CoA [peroxisome] + 1.87688e-05 prot_P27796 [cytoplasm] -> acetyl-CoA [peroxisome] + cis-dodec-3-enoyl-CoA [peroxisome] | several | - | POT1 [YIL160C] | -
fatty-acid--CoA ligase (tetradecanoate), lipid particle (reversible) (arm) | diphosphate + AMP + myristoyl-CoA -> pmet_r_2201_REV | lipid particle | - | FAA4 [YMR246W] or FAA1 [YOR317W] | -
fatty-acid--CoA ligase (hexadecanoate), lipid particle (reversible) (arm) | diphosphate + AMP + palmitoyl-CoA -> pmet_r_2202_REV | lipid particle | - | FAA4 [YMR246W] or FAA1 [YOR317W] | -
fatty-acid--CoA ligase (hexadecenoate), lipid particle (reversible) (arm) | diphosphate + AMP + palmitoleoyl-CoA(4-) -> pmet_r_2203_REV | lipid particle | - | FAA4 [YMR246W] or FAA1 [YOR317W] | -
fatty-acid--CoA ligase (octadecanoate), lipid particle (reversible) (arm) | diphosphate + AMP + stearoyl-CoA -> pmet_r_2204_REV | lipid particle | - | FAA4 [YMR246W] or FAA1 [YOR317W] | -
fatty-acid--CoA ligase (octadecenoate), lipid particle (reversible) (arm) | diphosphate + AMP + oleoyl-CoA -> pmet_r_2205_REV | lipid particle | - | FAA4 [YMR246W] or FAA1 [YOR317W] | -
acetyl-CoA C-acetyltransferase (No1) | 2 acetyl-CoA + 3.08642e-07 prot_P41338 -> acetoacetyl-CoA + CoA | cytoplasm | - | ERG10 [YPL028W] | -
acetyl-CoA C-acetyltransferase (reversible) (No1) | acetoacetyl-CoA + CoA + 5.55556e-11 prot_P41338 -> 2 acetyl-CoA | cytoplasm | - | ERG10 [YPL028W] | -
acetyl-CoA carboxylase, reaction (No1) | acetyl-CoA + ATP + bicarbonate + 6.17284e-10 prot_P48445 + 8.5022e-06 prot_Q00955 -> ADP + H+ + malonyl-CoA + phosphate | cytoplasm | - | BPL1 [YDL141W] and ACC1 [YNR016C] | -
fatty-acyl-CoA synthase (n-C16:0CoA) (No1) | acetyl-CoA + 21 H+ + 7 malonyl-CoA + 14 NADPH + 0.00017854 prot_P07149 + 0.00017854 prot_P19097 -> 7 CO2 + 7 CoA + 7 H2O + 14 NADP(+) + palmitoyl-CoA | cytoplasm | - | FAS1 [YKL182W] and FAS2 [YPL231W] | -
fatty-acyl-CoA synthase (n-C18:0CoA) (No1) | acetyl-CoA + 24 H+ + 8 malonyl-CoA + 16 NADPH + 0.000204045 prot_P07149 + 0.000204045 prot_P19097 -> 8 CO2 + 8 CoA + 8 H2O + 16 NADP(+) + stearoyl-CoA | cytoplasm | - | FAS1 [YKL182W] and FAS2 [YPL231W] | -
acetyl-CoA C-acetyltransferase (No1) | 2 acetyl-CoA [mitochondrion] + 3.08642e-07 prot_P41338 [cytoplasm] -> acetoacetyl-CoA [mitochondrion] + CoA [mitochondrion] | several | - | ERG10 [YPL028W] | -
acetyl-CoA C-acetyltransferase (reversible) (No1) | acetoacetyl-CoA [mitochondrion] + CoA [mitochondrion] + 5.55556e-11 prot_P41338 [cytoplasm] -> 2 acetyl-CoA [mitochondrion] | several | - | ERG10 [YPL028W] | -
acetyl-Coa carboxylase (No1) | acetyl-CoA [mitochondrion] + ATP [mitochondrion] + bicarbonate [mitochondrion] + 2.35405e-05 prot_P32874 [cytoplasm] -> ADP [mitochondrion] + H+ [mitochondrion] + malonyl-CoA [mitochondrion] + phosphate [mitochondrion] | several | - | HFA1 [YMR207C] | -
elongase I (3-oxotetradecanoyl-CoA) (No1) | lauroyl-CoA [endoplasmic reticulum membrane] + malonyl-CoA [endoplasmic reticulum membrane] + H+ [endoplasmic reticulum membrane] + 0.000102881 prot_P39540 [cytoplasm] -> CO2 [endoplasmic reticulum membrane] + CoA [endoplasmic reticulum membrane] + 3-oxotetradecanoyl-CoA [endoplasmic reticulum membrane] | several | - | ELO1 [YJL196C] | -
B-ketoacyl-CoA reductase ((S)-3-hydroxytetradecanoyl-CoA) (No1) | H+ [endoplasmic reticulum membrane] + 3-oxotetradecanoyl-CoA [endoplasmic reticulum membrane] + NADPH [endoplasmic reticulum membrane] + 2.36407e-06 prot_P38286 [cytoplasm] -> NADP(+) [endoplasmic reticulum membrane] + (S)-3-hydroxytetradecanoyl-CoA [endoplasmic reticulum membrane] | several | - | IFA38 [YBR159W] | -
B-hydroxyacyl-CoA dehydratase (trans-tetradec-2-enoyl-CoA) (No1) | (S)-3-hydroxytetradecanoyl-CoA [endoplasmic reticulum membrane] + 2.95508e-10 prot_P40857 [cytoplasm] -> H2O [endoplasmic reticulum membrane] + trans-tetradec-2-enoyl-CoA [endoplasmic reticulum membrane] | several | - | PHS1 [YJL097W] | -
trans-2-enoyl-CoA reductase (n-C14:0CoA) (No1) | H+ [endoplasmic reticulum membrane] + NADPH [endoplasmic reticulum membrane] + trans-tetradec-2-enoyl-CoA [endoplasmic reticulum membrane] + 0.00645995 prot_Q99190 [cytoplasm] -> myristoyl-CoA [endoplasmic reticulum membrane] + NADP(+) [endoplasmic reticulum membrane] | several | - | TSC13 [YDL015C] | -
elongase I (3-oxopalmitoyl-CoA) (No1) | malonyl-CoA [endoplasmic reticulum membrane] + H+ [endoplasmic reticulum membrane] + myristoyl-CoA [endoplasmic reticulum membrane] + 2.01288e-05 prot_P39540 [cytoplasm] -> CO2 [endoplasmic reticulum membrane] + CoA [endoplasmic reticulum membrane] + 3-oxopalmitoyl-CoA [endoplasmic reticulum membrane] | several | - | ELO1 [YJL196C] | -
B-ketoacyl-CoA reductase ((S)-3-hydroxypalmitoyl-CoA) (No1) | H+ [endoplasmic reticulum membrane] + 3-oxopalmitoyl-CoA [endoplasmic reticulum membrane] + NADPH [endoplasmic reticulum membrane] + 2.36407e-06 prot_P38286 [cytoplasm] -> NADP(+) [endoplasmic reticulum membrane] + (S)-3-hydroxypalmitoyl-CoA [endoplasmic reticulum membrane] | several | - | IFA38 [YBR159W] | -
B-hydroxyacyl-CoA dehydratase (trans-hexadec-2-enoyl-CoA) (No1) | (S)-3-hydroxypalmitoyl-CoA [endoplasmic reticulum membrane] + 2.95508e-10 prot_P40857 [cytoplasm] -> H2O [endoplasmic reticulum membrane] + trans-hexadec-2-enoyl-CoA [endoplasmic reticulum membrane] | several | - | PHS1 [YJL097W] | -
trans-2-enoyl-CoA reductase (n-C16:0CoA) (No1) | H+ [endoplasmic reticulum membrane] + NADPH [endoplasmic reticulum membrane] + trans-hexadec-2-enoyl-CoA [endoplasmic reticulum membrane] + 0.00645995 prot_Q99190 [cytoplasm] -> palmitoyl-CoA [endoplasmic reticulum membrane] + NADP(+) [endoplasmic reticulum membrane] | several | - | TSC13 [YDL015C] | -
elongase II (3-oxooctadecanoyl-CoA) (No1) | malonyl-CoA [endoplasmic reticulum membrane] + H+ [endoplasmic reticulum membrane] + palmitoyl-CoA [endoplasmic reticulum membrane] + 0.000102881 prot_P25358 [cytoplasm] -> CO2 [endoplasmic reticulum membrane] + CoA [endoplasmic reticulum membrane] + 3-oxooctadecanoyl-CoA [endoplasmic reticulum membrane] | several | - | ELO2 [YCR034W] | -
B-ketoacyl-CoA reductase (3-hydroxyoctadecanoyl-CoA) (No1) | H+ [endoplasmic reticulum membrane] + 3-oxooctadecanoyl-CoA [endoplasmic reticulum membrane] + NADPH [endoplasmic reticulum membrane] + 2.36407e-06 prot_P38286 [cytoplasm] -> NADP(+) [endoplasmic reticulum membrane] + 3-hydroxyoctadecanoyl-CoA [endoplasmic reticulum membrane] | several | - | IFA38 [YBR159W] | -
B-hydroxyacyl-CoA dehydratase (trans-octadec-2-enoyl-CoA) (No1) | 3-hydroxyoctadecanoyl-CoA [endoplasmic reticulum membrane] + 2.95508e-10 prot_P40857 [cytoplasm] -> H2O [endoplasmic reticulum membrane] + trans-octadec-2-enoyl-CoA [endoplasmic reticulum membrane] | several | - | PHS1 [YJL097W] | -
trans-2-enoyl-CoA reductase (n-C18:0CoA) (No1) | H+ [endoplasmic reticulum membrane] + NADPH [endoplasmic reticulum membrane] + trans-octadec-2-enoyl-CoA [endoplasmic reticulum membrane] + 0.00645995 prot_Q99190 [cytoplasm] -> stearoyl-CoA [endoplasmic reticulum membrane] + NADP(+) [endoplasmic reticulum membrane] | several | - | TSC13 [YDL015C] | -
elongase II or III (3-oxoicosanoyl-CoA) (arm) | malonyl-CoA + H+ + stearoyl-CoA -> pmet_r_2157 | endoplasmic reticulum membrane | - | ELO2 [YCR034W] or ELO3 [YLR372W] | -
stearoyl-CoA desaturase (n-C18:0CoA -> n-C18:1CoA), ER membrane (No1) | H+ [endoplasmic reticulum membrane] + stearoyl-CoA [endoplasmic reticulum membrane] + oxygen [endoplasmic reticulum membrane] + NADH [endoplasmic reticulum membrane] + 0.000793651 prot_P21147 [cytoplasm] -> 2 H2O [endoplasmic reticulum membrane] + NAD [endoplasmic reticulum membrane] + oleoyl-CoA [endoplasmic reticulum membrane] | several | - | OLE1 [YGL055W] | -
fatty-acid--CoA ligase (octadecenoate), ER membrane (reversible) (arm) | oleoyl-CoA + AMP + diphosphate -> pmet_r_2199_REV | endoplasmic reticulum membrane | - | FAA4 [YMR246W] or FAA1 [YOR317W] | -
fatty-acid--CoA ligase (octadecanoate), ER membrane (reversible) (arm) | stearoyl-CoA + AMP + diphosphate -> pmet_r_2198_REV | endoplasmic reticulum membrane | - | FAA4 [YMR246W] or FAA1 [YOR317W] | -
B-hydroxyacyl-CoA dehydratase (trans-octadec-2-enoyl-CoA) (reversible) (No1) | H2O [endoplasmic reticulum membrane] + trans-octadec-2-enoyl-CoA [endoplasmic reticulum membrane] + 2.95508e-10 prot_P40857 [cytoplasm] -> 3-hydroxyoctadecanoyl-CoA [endoplasmic reticulum membrane] | several | - | PHS1 [YJL097W] | -
palmitoyl-CoA desaturase (n-C16:0CoA -> n-C16:1CoA), ER membrane (No1) | H+ [endoplasmic reticulum membrane] + palmitoyl-CoA [endoplasmic reticulum membrane] + oxygen [endoplasmic reticulum membrane] + NADH [endoplasmic reticulum membrane] + 0.000555556 prot_P21147 [cytoplasm] -> 2 H2O [endoplasmic reticulum membrane] + palmitoleoyl-CoA(4-) [endoplasmic reticulum membrane] + NAD [endoplasmic reticulum membrane] | several | - | OLE1 [YGL055W] | -
fatty-acid--CoA ligase (hexadecenoate), ER membrane (reversible) (arm) | palmitoleoyl-CoA(4-) + AMP + diphosphate -> pmet_r_2197_REV | endoplasmic reticulum membrane | - | FAA4 [YMR246W] or FAA1 [YOR317W] | -
fatty-acid--CoA ligase (hexadecanoate), ER membrane (reversible) (arm) | palmitoyl-CoA + AMP + diphosphate -> pmet_r_2196_REV | endoplasmic reticulum membrane | - | FAA4 [YMR246W] or FAA1 [YOR317W] | -
B-hydroxyacyl-CoA dehydratase (trans-hexadec-2-enoyl-CoA) (reversible) (No1) | H2O [endoplasmic reticulum membrane] + trans-hexadec-2-enoyl-CoA [endoplasmic reticulum membrane] + 2.95508e-10 prot_P40857 [cytoplasm] -> (S)-3-hydroxypalmitoyl-CoA [endoplasmic reticulum membrane] | several | - | PHS1 [YJL097W] | -
fatty-acid--CoA ligase (tetradecanoate), ER membrane (reversible) (arm) | myristoyl-CoA + AMP + diphosphate -> pmet_r_2195_REV | endoplasmic reticulum membrane | - | FAA4 [YMR246W] or FAA1 [YOR317W] | -
B-hydroxyacyl-CoA dehydratase (trans-tetradec-2-enoyl-CoA) (reversible) (No1) | H2O [endoplasmic reticulum membrane] + trans-tetradec-2-enoyl-CoA [endoplasmic reticulum membrane] + 2.95508e-10 prot_P40857 [cytoplasm] -> (S)-3-hydroxytetradecanoyl-CoA [endoplasmic reticulum membrane] | several | - | PHS1 [YJL097W] | -
fatty-acid--CoA ligase (dodecanoate), ER membrane (No1) | CoA [endoplasmic reticulum membrane] + ATP [endoplasmic reticulum membrane] + laurate [endoplasmic reticulum membrane] + 0.00957854 prot_P30624 [cytoplasm] -> lauroyl-CoA [endoplasmic reticulum membrane] + AMP [endoplasmic reticulum membrane] + diphosphate [endoplasmic reticulum membrane] | several | - | FAA1 [YOR317W] | -
fatty-acid--CoA ligase (dodecanoate), ER membrane (reversible) (No1) | lauroyl-CoA [endoplasmic reticulum membrane] + AMP [endoplasmic reticulum membrane] + diphosphate [endoplasmic reticulum membrane] + 0.000792707 prot_P30624 [cytoplasm] -> CoA [endoplasmic reticulum membrane] + ATP [endoplasmic reticulum membrane] + laurate [endoplasmic reticulum membrane] | several | - | FAA1 [YOR317W] | -
fatty-acid--CoA ligase (dodecanoate), lipid particle (No1) | CoA [lipid particle] + ATP [lipid particle] + laurate [lipid particle] + 0.00957854 prot_P30624 [cytoplasm] -> diphosphate [lipid particle] + AMP [lipid particle] + lauroyl-CoA [lipid particle] | several | - | FAA1 [YOR317W] | -
fatty-acid--CoA ligase (dodecanoate), lipid particle (reversible) (No1) | diphosphate [lipid particle] + AMP [lipid particle] + lauroyl-CoA [lipid particle] + 0.000792707 prot_P30624 [cytoplasm] -> CoA [lipid particle] + ATP [lipid particle] + laurate [lipid particle] | several | - | FAA1 [YOR317W] | -
fatty-acid--CoA ligase (hexadecenoate), peroxisome (No1) | ATP [peroxisome] + CoA [peroxisome] + palmitoleate [peroxisome] + 0.00957854 prot_P39518 [cytoplasm] -> AMP [peroxisome] + diphosphate [peroxisome] + palmitoleoyl-CoA(4-) [peroxisome] | several | - | FAA2 [YER015W] | -
acyl-CoA oxidase (palmitoleoyl-CoA) (No1) | oxygen [peroxisome] + palmitoleoyl-CoA(4-) [peroxisome] + 3.23373e-05 prot_P13711 [cytoplasm] -> hydrogen peroxide [peroxisome] + trans-2,cis-9-hexadecadienoyl-CoA [peroxisome] | several | - | POX1 [YGL205W] | -
fatty-acid--CoA ligase (hexadecenoate), peroxisome (reversible) (No1) | AMP [peroxisome] + diphosphate [peroxisome] + palmitoleoyl-CoA(4-) [peroxisome] + 0.000792707 prot_P39518 [cytoplasm] -> ATP [peroxisome] + CoA [peroxisome] + palmitoleate [peroxisome] | several | - | FAA2 [YER015W] | -
fatty-acid--CoA ligase (octadecenoate), peroxisome (No1) | ATP [peroxisome] + CoA [peroxisome] + oleate [peroxisome] + 0.00957854 prot_P39518 [cytoplasm] -> AMP [peroxisome] + diphosphate [peroxisome] + oleoyl-CoA [peroxisome] | several | - | FAA2 [YER015W] | -
acyl-CoA oxidase (oleoyl-CoA) (No1) | oleoyl-CoA [peroxisome] + oxygen [peroxisome] + 3.23373e-05 prot_P13711 [cytoplasm] -> hydrogen peroxide [peroxisome] + trans-2,cis-9-octadecadienoyl-CoA [peroxisome] | several | - | POX1 [YGL205W] | -
fatty-acid--CoA ligase (octadecenoate), peroxisome (reversible) (No1) | AMP [peroxisome] + diphosphate [peroxisome] + oleoyl-CoA [peroxisome] + 0.000792707 prot_P39518 [cytoplasm] -> ATP [peroxisome] + CoA [peroxisome] + oleate [peroxisome] | several | - | FAA2 [YER015W] | -
fatty-acid--CoA ligase (arachidate), cell envelope (No1) | ATP [cell envelope] + CoA [cell envelope] + arachidate [cell envelope] + 0.00957854 prot_P39002 [cytoplasm] -> AMP [cell envelope] + diphosphate [cell envelope] + icosanoyl-CoA [cell envelope] | several | - | FAA3 [YIL009W] | -
fatty-acid--CoA ligase (arachidate), cell envelope (reversible) (No1) | AMP [cell envelope] + diphosphate [cell envelope] + icosanoyl-CoA [cell envelope] + 0.000792707 prot_P39002 [cytoplasm] -> ATP [cell envelope] + CoA [cell envelope] + arachidate [cell envelope] | several | - | FAA3 [YIL009W] | -
fatty-acid--CoA ligase (behenate), cell envelope (No1) | ATP [cell envelope] + CoA [cell envelope] + behenate [cell envelope] + 0.00957854 prot_P39002 [cytoplasm] -> AMP [cell envelope] + diphosphate [cell envelope] + docosanoyl-CoA [cell envelope] | several | - | FAA3 [YIL009W] | -
fatty-acid--CoA ligase (behenate), cell envelope (reversible) (No1) | AMP [cell envelope] + diphosphate [cell envelope] + docosanoyl-CoA [cell envelope] + 0.000792707 prot_P39002 [cytoplasm] -> ATP [cell envelope] + CoA [cell envelope] + behenate [cell envelope] | several | - | FAA3 [YIL009W] | -
fatty-acid--CoA ligase (lignoceric acid), cell envelope (No1) | ATP [cell envelope] + CoA [cell envelope] + lignoceric acid [cell envelope] + 0.00957854 prot_P39002 [cytoplasm] -> AMP [cell envelope] + diphosphate [cell envelope] + tetracosanoyl-CoA [cell envelope] | several | - | FAA3 [YIL009W] | -
fatty-acid--CoA ligase (lignoceric acid), cell envelope (reversible) (No1) | AMP [cell envelope] + diphosphate [cell envelope] + tetracosanoyl-CoA [cell envelope] + 0.000792707 prot_P39002 [cytoplasm] -> ATP [cell envelope] + CoA [cell envelope] + lignoceric acid [cell envelope] | several | - | FAA3 [YIL009W] | -
fatty-acid--CoA ligase (cerotic acid), cell envelope (No1) | ATP [cell envelope] + CoA [cell envelope] + cerotic acid [cell envelope] + 0.00957854 prot_P39002 [cytoplasm] -> AMP [cell envelope] + diphosphate [cell envelope] + hexacosanoyl-CoA [cell envelope] | several | - | FAA3 [YIL009W] | -
fatty-acid--CoA ligase (cerotic acid), cell envelope (reversible) (No1) | AMP [cell envelope] + diphosphate [cell envelope] + hexacosanoyl-CoA [cell envelope] + 0.000792707 prot_P39002 [cytoplasm] -> ATP [cell envelope] + CoA [cell envelope] + cerotic acid [cell envelope] | several | - | FAA3 [YIL009W] | -

Subsystem: Fatty acid metabolism